Valine, leucine and isoleucine biosynthesis in Burkholderia sp. YI23
Subsystem of Path2Models BMID000000141872, a genome-scale metabolic model of Burkholderia sp. YI23. It holds 24 reactions and 38 genes.
The model assigns no subsystems; reactions are grouped by the KEGG pathway of their KEGG reaction, so a group may be only a fragment of its pathway. Arrows are two-way because the pipeline did not curate directions.

reaction | equation | compartment | EC | gene rule | PMID
MNXR15483_i: R03898 | H2O + citraconate(2-) ⇌ D-erythro-3-methylmalate(2-) | intracellular | 4.2.1.35 | BYI23_B011780 or BYI23_B011790 or BYI23_C000910 or BYI23_C007250 or BYI23_C007260 or BYI23_C012330 or BYI23_C012340 or BYI23_D003970 or BYI23_D004350 or BYI23_D004360 | -
MNXR14719_i: (2R,3S)-3-methylmalate:NAD+ oxidoreductase | NADH(2-) + CO(2) + 2-oxobutanoate ⇌ D-erythro-3-methylmalate(2-) + NAD(+) | intracellular | 1.1.1.85, 1.1.1.n5 | BYI23_B011770 or BYI23_C000930 or BYI23_C012350 | -
MNXR5732_i: L-leucine:NAD+ oxidoreductase (deaminating) | H(+) + NADH(2-) + NH4(+) + 4-methyl-2-oxopentanoate ⇌ L-leucine zwitterion + H2O + NAD(+) | intracellular | 1.4.1.9 | BYI23_C001260 or BYI23_A004650 or BYI23_A012800 or BYI23_C004360 | -
MNXR31792_i: L-Leucine:2-oxoglutarate aminotransferase | 4-methyl-2-oxopentanoate + L-glutamate ⇌ L-leucine zwitterion + 2-oxoglutarate | intracellular | 2.6.1.42, 2.6.1.6, 2.6.1.67 | BYI23_A004650 or BYI23_A012800 or BYI23_C004360 or BYI23_C001260 | -
MNXR32586_i: L-Valine:2-oxoglutarate aminotransferase | 3-methyl-2-oxobutanoate + L-glutamate ⇌ L-valine zwitterion + 2-oxoglutarate | intracellular | 2.6.1.42, 2.6.1.6 | BYI23_A004650 or BYI23_A012800 or BYI23_C004360 or BYI23_A011850 or BYI23_C001260 | -
MNXR31743_i: L-Isoleucine:2-oxoglutarate aminotransferase | 2-oxoglutarate + L-isoleucine zwitterion ⇌ (S)-3-methyl-2-oxovalerate + L-glutamate | intracellular | 2.6.1.42, 2.6.1.67 | BYI23_A004650 or BYI23_A012800 or BYI23_C004360 or BYI23_C001260 | -
MNXR1536_i: (R)-2,3-Dihydroxy-3-methylpentanoate hydro-lyase | H2O + (S)-3-methyl-2-oxovalerate ⇌ (2R,3R)-2,3-dihydroxy-3-methylpentanoate | intracellular | 4.2.1.9 | BYI23_A005880 or BYI23_B000030 or BYI23_B013280 or BYI23_C003890 or BYI23_C003960 or BYI23_C009780 or BYI23_D010020 | -
MNXR15892_i: (R)-2,3-Dihydroxy-3-methylpentanoate:NADP+ oxidoreductase (isomerizing) | H(+) + (R)-3-hydroxy-3-methyl-2-oxopentanoate + NADPH ⇌ (2R,3R)-2,3-dihydroxy-3-methylpentanoate + NADP(+) | intracellular | 1.1.1.86 | BYI23_A017790 | -
MNXR15675_i: (R)-2,3-Dihydroxy-3-methylbutanoate:NADP+ oxidoreductase (isomerizing) | H(+) + 3-hydroxy-3-methyl-2-oxobutanoate + NADPH ⇌ NADP(+) + 2,3-dihydroxy-3-methylbutanoate | intracellular | 1.1.1.86 | BYI23_A017790 | -
MNXR1535_i: 2,3-Dihydroxy-3-methylbutanoate hydro-lyase | 2,3-dihydroxy-3-methylbutanoate ⇌ H2O + 3-methyl-2-oxobutanoate | intracellular | 4.2.1.9 | BYI23_A005880 or BYI23_B000030 or BYI23_B013280 or BYI23_C003890 or BYI23_C003960 or BYI23_C009780 or BYI23_D010020 | -
MNXR3135_i: acetyl-CoA:3-methyl-2-oxobutanoate C-acetyltransferase (thioester-hydrolysing, carboxymethyl-forming) | H2O + acetyl-CoA(4-) + 3-methyl-2-oxobutanoate ⇌ H(+) + CoA + (2S)-2-isopropylmalate(2-) | intracellular | 2.3.3.13, 4.1.3.12 | BYI23_A002360 or BYI23_A017100 | -
MNXR3134_i: 2-Isopropylmalate hydro-lyase | (2S)-2-isopropylmalate(2-) ⇌ 2-isopropylmaleate(2-) + H2O | intracellular | 4.2.1.33 | BYI23_B011780 or BYI23_B011790 or BYI23_C000910 or BYI23_C007250 or BYI23_C007260 or BYI23_C012330 or BYI23_C012340 or BYI23_D003970 or BYI23_D004350 or BYI23_D004360 | -
MNXR3133_i: 3-Isopropylmalate hydro-lyase | (2R,3S)-3-isopropylmalate(2-) ⇌ 2-isopropylmaleate(2-) + H2O | intracellular | 4.2.1.33 | BYI23_B011780 or BYI23_B011790 or BYI23_C000910 or BYI23_C007250 or BYI23_C007260 or BYI23_C012330 or BYI23_C012340 or BYI23_D003970 or BYI23_D004350 or BYI23_D004360 | -
MNXR5342_i: L-Valine:pyruvate aminotransferase | 3-methyl-2-oxobutanoate + L-alanine zwitterion ⇌ L-valine zwitterion + pyruvate | intracellular | 2.6.1.66 | BYI23_A011850 or BYI23_A004650 or BYI23_A012800 or BYI23_C001260 or BYI23_C004360 | -
MNXR385_i: pyruvate:2-oxobutanoate acetaldehydetransferase (decarboxylating) | H(+) + 2-oxobutanoate + pyruvate ⇌ (S)-2-hydroxy-2-ethyl-3-oxobutanoate + CO(2) | intracellular | 2.2.1.6, 4.1.3.18 | BYI23_A017800 or BYI23_A017810 or BYI23_A026380 or BYI23_B002040 or BYI23_C006860 or BYI23_C007100 | -
MNXR15893_i: (S)-2-Aceto-2-hydroxybutanoate:NADP+ oxidoreductase (isomerizing) | (S)-2-hydroxy-2-ethyl-3-oxobutanoate ⇌ (R)-3-hydroxy-3-methyl-2-oxopentanoate | intracellular | 1.1.1.86, 5.4.99.3 | BYI23_A017790 | -
MNXR392_i: pyruvate:pyruvate acetaldehydetransferase (decarboxylating) | H(+) + 2 pyruvate ⇌ CO(2) + 2-acetyllactate | intracellular | 2.2.1.6, 4.1.3.18 | BYI23_A017800 or BYI23_A017810 or BYI23_A026380 or BYI23_B002040 or BYI23_C006860 or BYI23_C007100 | -
MNXR6714_i: 2-Acetolactate methylmutase | 3-hydroxy-3-methyl-2-oxobutanoate ⇌ 2-acetyllactate | intracellular | 1.1.1.86, 5.4.99.3 | BYI23_A017790 | -
MNXR3962_i: R01652 | H(+) + (2S)-2-isopropyl-3-oxosuccinate(2-) ⇌ CO(2) + 4-methyl-2-oxopentanoate | intracellular | 1.1.1.85 | BYI23_B011770 or BYI23_C000930 or BYI23_C012350 | -
MNXR14818_i: L-Valine:NAD+ oxidoreductase(deaminating) | H(+) + NADH(2-) + NH4(+) + 3-methyl-2-oxobutanoate ⇌ L-valine zwitterion + H2O + NAD(+) | intracellular | 1.4.1.23, 1.4.1.9 | BYI23_C001260 or BYI23_A004650 or BYI23_A011850 or BYI23_A012800 or BYI23_C004360 | -
MNXR3132_i: 3-Isopropylmalate:NAD+ oxidoreductase | H(+) + NADH(2-) + (2S)-2-isopropyl-3-oxosuccinate(2-) ⇌ NAD(+) + (2R,3S)-3-isopropylmalate(2-) | intracellular | 1.1.1.85 | BYI23_B011770 or BYI23_C000930 or BYI23_C012350 | -
MNXR14982_i: L-Isoleucine:NAD+ oxidoreductase(deaminating) | H2O + L-isoleucine zwitterion + NAD(+) ⇌ H(+) + NADH(2-) + NH4(+) + (S)-3-methyl-2-oxovalerate | intracellular | 1.4.1.9 | BYI23_C001260 or BYI23_A004650 or BYI23_A012800 or BYI23_C004360 | -
MNXR5058_i: L-threonine ammonia-lyase (2-oxobutanoate-forming) | NH4(+) + 2-oxobutanoate ⇌ L-threonine zwitterion | intracellular | 4.3.1.19 | BYI23_A002920 or BYI23_A007010 or BYI23_A011960 or BYI23_B003690 | -
MNXR7636_i: (R)-2-Methylmalate hydro-lyase | H2O + citraconate(2-) ⇌ D-citramalate(2-) | intracellular | 4.2.1.35 | BYI23_B011780 or BYI23_B011790 or BYI23_C000910 or BYI23_C007250 or BYI23_C007260 or BYI23_C012330 or BYI23_C012340 or BYI23_D003970 or BYI23_D004350 or BYI23_D004360 | -

Genes: BYI23_A002920, BYI23_A007010, BYI23_A011960, BYI23_B003690, BYI23_C001260, BYI23_A004650, BYI23_A012800, BYI23_C004360, BYI23_A011850, BYI23_B011780, BYI23_B011790, BYI23_C000910, BYI23_C007250, BYI23_C007260, BYI23_C012330, BYI23_C012340, BYI23_D003970, BYI23_D004350, BYI23_D004360, BYI23_B011770, BYI23_C000930, BYI23_C012350, BYI23_A017790, BYI23_A002360, BYI23_A017100, BYI23_A005880, BYI23_B000030, BYI23_B013280, BYI23_C003890, BYI23_C003960, BYI23_C009780, BYI23_D010020, BYI23_A017800, BYI23_A017810, BYI23_A026380, BYI23_B002040, BYI23_C006860, BYI23_C007100